# Protein export - Klebsiella pneumoniae KCTC 2242
KEGG pathway kpo03060
Organism: Klebsiella pneumoniae KCTC 2242 (Prokaryotes > Bacteria > Enterobacteria > Klebsiella)
The steps and any description are KEGG's general ones. This genome's genes are matched to them by orthology.
Only part of this genome's gene assignments is listed here.
Class: Genetic Information Processing > Folding, sorting and degradation

[Genes]
- KPN2242_02945: preprotein translocase subunit SecA [K03070; EC 7.4.2.8]
- KPN2242_22830: preprotein translocase subunit SecB [K03071]
- secD (KPN2242_04200): preprotein translocase subunit SecD [K03072]
- secE (KPN2242_24745): preprotein translocase subunit SecE [K03073]
- secF (KPN2242_04205): preprotein translocase subunit SecF [K03074]
- secG (KPN2242_21000): preprotein translocase subunit SecG [K03075]
- secY (KPN2242_21510): preprotein translocase subunit SecY [K03076]
- KPN2242_17535: signal peptidase I [K03100; EC 3.4.21.89]
- lspA (KPN2242_02530): lipoprotein signal peptidase [K03101; EC 3.4.23.36]
- KPN2242_25516: lipoprotein signal peptidase [K03101; EC 3.4.23.36]
- KPN2242_17720: signal recognition particle protein [K03106; EC 3.6.5.4]
- KPN2242_22160: signal recognition particle-docking protein FtsY [K03110]
- tatA (KPN2242_24660): sec-independent protein translocase protein TatA [K03116]
- yajC (KPN2242_04195): preprotein translocase subunit YajC [K03210]
- KPN2242_23640: membrane protein insertase [K03217]
- tatE (KPN2242_06170): sec-independent protein translocase protein TatE [K03425]
